Cholesterol metabolism in Enterococcus faecalis B2255
Subsystem of AGORA2 Enterococcus faecalis B2255, a genome-scale metabolic model of Enterococcus faecalis B2255, version 2.01. It holds 4 reactions and 5 genes.

reaction | equation | compartment | EC | gene rule | PMID
DMATT: Dimethylallyltranstransferase | Dimethylallyl diphosphate + Isopentenyl diphosphate → Geranyl diphosphate + Diphosphate | cytosol | 2.5.1.1 | unknown genes and S9S_RS09205 | -
GRTT: Geranyltranstransferase | Geranyl diphosphate + Isopentenyl diphosphate → Farnesyl diphosphate + Diphosphate | cytosol | 2.5.1.10 | unknown gene and S9S_RS09205 and unknown genes | -
FRTT: Farnesyltranstransferase | Farnesyl diphosphate + Isopentenyl diphosphate → 2-trans,6-trans,10-trans-geranylgeranyl diphosphate(3-) + Diphosphate | cytosol | 2.5.1.29 | (S9S_RS19445 or S9S_RS14465) or S9S_RS19440 | -
FT: Farnesyltranstransferase (Trans, Trans, Cis-Geranylgeranyl Diphosphate-Generating) | Farnesyl diphosphate + Isopentenyl diphosphate → Diphosphate + trans,trans,cis-Geranylgeranyl diphosphate | cytosol | 2.5.1.- | S9S_RS16335 | -